Pyruvate metabolism in an organism or community that the file does not name
Subsystem of modelGb7_bin15 (Angione-Lab/XTREAM-WP2-metabolic-modelling), a genome-scale metabolic model of an organism or community that the file does not name. It holds 4 reactions and 4 genes.
The model file names no subsystems; reactions are grouped by the subsystem or pathway that their identifiers have in BiGG, VMH, KEGG or MetaCyc, so a group may be only a fragment of its pathway.

1. Acetyl-CoA synthetase, EC 6.2.1.1
   Acetate + ATP + CoA => Acetyl-CoA + AMP + Diphosphate  (cytosol)
   Genes: NODE_1410_length_18366_cov_100_665174 or NODE_501_length_28927_cov_98_015655

2. Sodium transport out via ABC system, EC 3.6.3.15, 3.6.3.7
   ATP [cytosol] + H2O [cytosol] + Sodium [cytosol] => ADP [cytosol] + H+ [cytosol] + Sodium [extracellular space] + Phosphate [cytosol]
   Genes: NODE_954_length_22179_cov_134_163126

3. Alcohol dehydrogenase  reverse rxn  acetaldehyde   ethanol, EC 1.1.1.1, 1.1.1.71
   Acetaldehyde + H+ + NADH <=> Ethanol + NAD+  (cytosol)
   Genes: NODE_607_length_26553_cov_102_559778

4. Alcohol dehydrogenase (ethanol), EC 1.1.1.1, 1.1.1.71
   Ethanol + NAD+ <=> Acetaldehyde + H+ + NADH  (cytosol)
   Genes: NODE_607_length_26553_cov_102_559778

Genes: NODE_1410_length_18366_cov_100_665174, NODE_501_length_28927_cov_98_015655, NODE_607_length_26553_cov_102_559778, NODE_954_length_22179_cov_134_163126